Histidine metabolism in Clostridium bolteae 90B3
Subsystem of AGORA2 Clostridium bolteae 90B3, a genome-scale metabolic model of Clostridium bolteae 90B3, version 2.01. It holds 15 reactions and 24 genes.

reaction | equation | compartment | EC | gene rule | PMID
ATP phosphoribosyltransferase | ATP + 5-Phospho-alpha-D-ribose 1-diphosphate → Diphosphate + 1-(5-Phosphoribosyl)-ATP | cytosol | 2.4.2.17 | (WP_002567572.1 or HMPREF1089_RS11945) or (unknown gene and (WP_002567571.1 or HMPREF1089_RS11950)) | -
phosphoribosyl-ATP pyrophosphatase | H2O + 1-(5-Phosphoribosyl)-ATP → H+ + Diphosphate + 1-(5-Phosphoribosyl)-AMP | cytosol | 3.6.1.31 | (HMPREF1089_RS11920 and HMPREF1089_RS11920) or WP_002574568.1 | -
phosphoribosyl-AMP cyclohydrolase | H2O + 1-(5-Phosphoribosyl)-AMP → 1-(5-Phosphoribosyl)-5-[(5-phosphoribosylamino)methylideneamino]imidazole-4-carboxamide | cytosol | 3.5.4.19 | HMPREF1089_RS11920 and HMPREF1089_RS11920 | -
1-(5-phosphoribosyl)-5-[(5-phosphoribosylamino)methylideneamino)imidazole-4-carboxamide isomerase | 1-(5-Phosphoribosyl)-5-[(5-phosphoribosylamino)methylideneamino]imidazole-4-carboxamide ⇌ 5-[(5-phospho-1-deoxyribulos-1-ylamino)methylideneamino]-1-(5-phosphoribosyl)imidazole-4-carboxamide | cytosol | 5.3.1.16 | (HMPREF1089_RS11925 or HMPREF1089_RS11920) or WP_002567575.1 | -
Imidazole-glycerol-3-phosphate synthase | L-glutamine + 5-[(5-phospho-1-deoxyribulos-1-ylamino)methylideneamino]-1-(5-phosphoribosyl)imidazole-4-carboxamide → 5-Amino-1-(5-Phospho-D-ribosyl)imidazole-4-carboxamide + D-erythro-1-(Imidazol-4-yl)glycerol 3-phosphate + L-glutamate + H+ | cytosol | 2.4.2.- | HMPREF1089_RS04575 and (HMPREF1089_RS04580 or WP_002569746.1) | -
imidazoleglycerol-phosphate dehydratase | D-erythro-1-(Imidazol-4-yl)glycerol 3-phosphate → H2O + 3-(Imidazol-4-yl)-2-oxopropyl phosphate | cytosol | 4.2.1.19 | HMPREF1089_RS11935 or WP_002574566.1 | -
Histidinol-phosphate aminotransferase (EC 2.6.1.9) | 2-Oxoglutarate + L-Histidinol phosphate ⇌ L-glutamate + 3-(Imidazol-4-yl)-2-oxopropyl phosphate | cytosol | 2.6.1.9 | unknown gene and HMPREF1089_RS13820 | -
formimidoylglutamase | N-Formimidoyl-L-glutamate + H2O + H+ → Formamide + L-glutamate | cytosol | 3.5.3.8 | HMPREF1089_RS09915 | -
histidinol-phosphatase | H2O + L-Histidinol phosphate → L-Histidinol + phosphate | cytosol | 3.1.3.15 | HMPREF1089_RS15485 or HMPREF1089_RS24155 | -
histidinol dehydrogenase | H2O + L-Histidinol + 2 NAD+ → 3 H+ + L-histidine + 2 NADH | cytosol | 1.1.1.23 | HMPREF1089_RS11940 or WP_002567573.1 | -
L-histidinol:NAD+ oxidoreductase | L-Histidinol + NAD+ ⇌ H+ + L-Histidinal + NADH | cytosol | - | (HMPREF1089_RS11940 or WP_002567573.1) or (WP_002567573.1 or HMPREF1089_RS11940) | -
L-histidinal:NAD+ oxidoreductase | H2O + L-Histidinal + NAD+ → 2 H+ + L-histidine + NADH | cytosol | - | (WP_002567573.1 or HMPREF1089_RS11940) or (HMPREF1089_RS11940 or WP_002567573.1) | -
Imidazole Acetaldeyde Dehydrogenase | H2O + imidazole-4-acetaldehyde + NAD+ → 2 H+ + imidazol-4-ylacetate + NADH | cytosol | 1.2.1.3 | WP_002568442.1 or HMPREF1089_RS04810 or WP_002575718.1 | -
N-Formyl-L-aspartate amidohydrolase | H2O + N-Formyl-L-aspartate ⇌ L-aspartate + Formate | cytosol | - | HMPREF1089_RS09075 | -
Urocanase | H2O + Urocanate → 4-Imidazolone-5-propanoate | cytosol | 4.2.1.49 | WP_002577116.1 | -